GCA_000024945.1 (dienerlab/2026_strain_course): CDP-6-deoxy-D-gulose biosynthesis
Organism: an organism or community that the file does not name
5 reactions and 2 genes.

- Glucose-1-phosphate <-> D-glucose-6-phosphate in the cytosol. alpha-D-Glucose 1-phosphate 1,6-phosphomutase (EC 5.4.2.2), encoded by CP001820_1_1546.
- Ribose 1-phosphate <-> ribose-5-phosphate in the cytosol. D-Ribose 1,5-phosphomutase (EC 5.4.2.2), encoded by CP001820_1_1546 or CP001820_1_774.
- alpha-D-Hexose 1-phosphate <-> alpha-D-Hexose 6-phosphate in the cytosol. alpha-D-Hexose 1-phosphate 1,6-phosphomutase (EC 5.4.2.2), encoded by CP001820_1_1546.
- Glucose-1-phosphate <-> beta-D-Glucose 6-phosphate in the cytosol. alpha-D-glucose 1,6-phosphomutase (EC 5.4.2.2), encoded by CP001820_1_1546.
- Ribose 1-phosphate <-> alpha-D-Ribose 5-phosphate in the cytosol. D-Ribose 1,5-phosphomutase (EC 5.4.2.2), encoded by CP001820_1_1546 or CP001820_1_774.